Valine, leucine, and isoleucine metabolism in Salmonella enterica subsp enterica serovar Enteritidis str 648898 4 5
Subsystem of AGORA2 Salmonella enterica subsp enterica serovar Enteritidis str 648898 4 5, a genome-scale metabolic model of Salmonella enterica subsp enterica serovar Enteritidis str 648898 4 5, version 2.01. It holds 34 reactions and 40 genes.

1. acyl-CoA dehydrogenase (Isobutiryl-CoA), EC 1.3.8.1
   2 isobutyryl-CoA(4-) + O2 => 2 2-Methylprop-2-enoyl-CoA + 2 H2O  (cytosol)
   Genes: SEEE9845_RS41805

2. 2-Methylpropanoyl-coa[c]:(acceptor) 2,3-oxidoreductase, EC 1.3.8.1, 1.3.8.7, 1.3.99.12
   FAD + isobutyryl-CoA(4-) <=> 2-Methylprop-2-enoyl-CoA + FADH2  (cytosol)
   Genes: SEEE9845_RS40525

3. (2S)-alpha-Leucine 2,3-aminomutase
   L-leucine <=> (3R)-beta-Leucine  (cytosol)
   Genes: SEEE9845_RS43225

4. dihydroxy-acid dehydratase (2,3-dihydroxy-3-methylbutanoate), EC 4.2.1.9
   (R)-2,3-Dihydroxy-3-methylbutanoate => 3-methyl-2-oxobutanoate + H2O  (cytosol)
   Genes: 984220.3.2147.peg or 984220.3.4468.peg

5. 3-methyl-2-oxobutanoate synthase, EC 2.3.3.13, 4.1.3.12
   3-Carboxy-3-hydroxy-4-methylpentanoate + CoA + H+ <=> 3-methyl-2-oxobutanoate + Acetyl-CoA + H2O  (cytosol)
   Genes: 984220.3.182.peg

6. Valine Transaminase, EC 2.6.1.42, 2.6.1.6
   2-Oxoglutarate + L-valine <=> 3-methyl-2-oxobutanoate + L-glutamate  (cytosol)
   Genes: 984220.3.2146_18.peg

7. Valine-pyruvate aminotransferase, reversible, EC 2.6.1.66
   Pyruvate + L-valine <=> 3-methyl-2-oxobutanoate + L-alanine  (cytosol)
   Genes: 984220.3.4616.peg

8. Isoleucine Transaminase, EC 2.6.1.42
   2-Oxoglutarate + L-isoleucine <=> 3-methyl-2-oxopentanoate + L-glutamate  (cytosol)
   Genes: 984220.3.2146_18.peg

9. 2-oxoisovalerate dehydrogenase (acylating; 3-methyl-2-oxopentanoate), EC 1.2.1.25
   3-methyl-2-oxopentanoate + CoA + NAD+ => 2-methylbutanoyl-CoA(4-) + CO2 + NADH  (cytosol)

10. (S)-2-methylbutanoyl-coa[c]:acceptor 2,3-oxidoreductase, EC 1.3.8.1, 1.3.8.7, 1.3.99.12
   2-methylbutanoyl-CoA(4-) + FAD <=> 2-methylcrotonoyl-CoA(4-) + FADH2  (cytosol)
   Genes: SEEE9845_RS40525

11. (S)-2-methylbutanoyl-CoA:oxygen 2,3-oxidoreductase, EC 1.3.8.1
   2 2-methylbutanoyl-CoA(4-) + O2 => 2 2-methylcrotonoyl-CoA(4-) + 2 H2O  (cytosol)
   Genes: SEEE9845_RS41805

12. Leucine Transaminase, EC 2.6.1.42, 2.6.1.6, 2.6.1.67
   2-Oxoglutarate + L-leucine <=> 4-methyl-2-oxopentanoate + L-glutamate  (cytosol)
   Genes: 984220.3.2146_18.peg

13. 2-oxoisovalerate dehydrogenase (acylating; 4-methyl-2-oxopentaoate), EC 1.2.1.25
   4-methyl-2-oxopentanoate + CoA + NAD+ <=> CO2 + Isovaleryl-CoA + NADH  (cytosol)

14. 3 hydroxyisobutyrate dehydrogenase, EC 1.1.1.31
   3-hydroxy-2-methylpropanoate + NAD+ => 2-methyl-3-oxopropanoate + H+ + NADH  (cytosol)
   Genes: SEEE9845_RS39755 or SEEE9845_RS34165

15. (2R,3S)-3-methylmalate:NAD+ oxidoreductase
   D-erythro-3-Methylmalate + NAD+ => 2-Oxobutanoate + CO2 + NADH  (cytosol)
   Genes: 984220.3.183.peg

16. (S)-2-Aceto-2-hydroxybutanoate pyruvate-lyase (carboxylating), EC 2.2.1.6
   2-Oxobutanoate + Hydroxy ethyl Thiamin diphosphate <=> (S)-2-Aceto-2-hydroxybutanoate + Thiamine diphosphate  (cytosol)
   Genes: 984220.3.179_7.peg or 984220.3.180_6.peg or 984220.3.1922_7.peg or 984220.3.1923_6.peg or 984220.3.2144_6.peg or 984220.3.2145_7.peg

17. (S)-2-Aceto-2-hydroxybutanoate isomerase, EC 1.1.1.86, 5.4.99.3
   (S)-2-Aceto-2-hydroxybutanoate <=> (R)-3-Hydroxy-3-methyl-2-oxopentanoate  (cytosol)
   Genes: (WP_000024943.1 or SEEE9845_RS34710) or (SEEE9845_RS34710 or WP_000024943.1)

18. (R)-2,3-Dihydroxy-3-methylpentanoate:NADP+ oxidoreductase, EC 1.1.1.86
   (R)-2,3-Dihydroxy-3-methylpentanoate + NADP+ <=> (R)-3-Hydroxy-3-methyl-2-oxopentanoate + H+ + NADPH  (cytosol)
   Genes: (WP_000024943.1 or SEEE9845_RS34710) or (WP_000024943.1 or SEEE9845_RS34710)

19. ketol-acid reductoisomerase (2-Acetolactate), EC 1.1.1.86
   (S)-2-Aceto-2-hydroxybutanoate + H+ + NADPH <=> (R)-2,3-Dihydroxy-3-methylpentanoate + NADP+  (cytosol)
   Genes: 984220.3.2152.peg

20. Dihydroxy-acid dehydratase (2,3-dihydroxy-3-methylpentanoate), EC 4.2.1.9
   (R)-2,3-Dihydroxy-3-methylpentanoate => 3-methyl-2-oxopentanoate + H2O  (cytosol)
   Genes: 984220.3.2147.peg or 984220.3.4468.peg

21. pyruvatethiamin diphosphate acetaldehydetransferase, EC 2.2.1.6
   H+ + Pyruvate + Thiamine diphosphate => CO2 + Hydroxy ethyl Thiamin diphosphate  (cytosol)
   Genes: SEEE9845_RS34270 or ((SEEE9845_RS33570 or SEEE9845_RS25580 or WP_001563086.1 or SEEE9845_RS34675) and (SEEE9845_RS25585 or SEEE9845_RS34670 or SEEE9845_RS33575)) or (SEEE9845_RS25395 or WP_000003851.1) or WP_000168439.1 or SEEE9845_RS34270

22. 2-Acetolactate pyruvate-lyase (carboxylating), EC 2.2.1.6
   (S)-2-Acetolactate + Thiamine diphosphate <=> Hydroxy ethyl Thiamin diphosphate + Pyruvate  (cytosol)
   Genes: 984220.3.179_7.peg or 984220.3.180_6.peg or 984220.3.1922_7.peg or 984220.3.1923_6.peg or 984220.3.2144_6.peg or 984220.3.2145_7.peg

23. acetolactate synthase, EC 2.2.1.6
   H+ + 2 Pyruvate => (S)-2-Acetolactate + CO2  (cytosol)
   Genes: WP_000168439.1

24. (S)-2-Acetolactate isomerase, EC 5.4.99.3, 1.1.1.86
   (S)-2-Acetolactate <=> 2-Oxo-3-hydroxyisovalerate  (cytosol)
   Genes: 984220.3.2152.peg

25. ketol-acid reductoisomerase (2,3-dihydroxy-3-methylbutanoate), EC 1.1.1.86
   (R)-2,3-Dihydroxy-3-methylbutanoate + NADP+ <=> 2-Oxo-3-hydroxyisovalerate + H+ + NADPH  (cytosol)
   Genes: 984220.3.2152.peg

26. ketol-acid reductoisomerase (2,3-dihydroxy-3-methylbutanoate), EC 1.1.1.86
   (R)-2,3-Dihydroxy-3-methylbutanoate + NADP+ <=> (S)-2-Acetolactate + H+ + NADPH  (cytosol)
   Genes: 984220.3.2152.peg

27. Lipoamide synthase, EC 1.2.4.1
   S-Acetyldihydrolipoamide + Thiamine diphosphate => Hydroxy ethyl Thiamin diphosphate + lipoamide  (cytosol)
   Genes: WP_000003851.1 or SEEE9845_RS25395

28. 3-isopropylmalate dehydrogenase (EC 1.1.1.85)
   3-Carboxy-2-hydroxy-4-methylpentanoate + NAD+ <=> 3-Carboxy-4-methyl-2-oxopentanoate + H+ + NADH  (cytosol)
   Genes: 984220.3.183.peg

29. 2-Oxo-4-methyl-3-carboxypentanoate decarboxylation, EC 1.1.1.85
   3-Carboxy-4-methyl-2-oxopentanoate + H+ => 4-methyl-2-oxopentanoate + CO2  (cytosol)

30. 3-isopropylmalate dehydratase, EC 4.2.1.33
   3-Carboxy-2-hydroxy-4-methylpentanoate <=> 2-Isopropylmaleate + H2O  (cytosol)
   Genes: 984220.3.184_15.peg or 984220.3.185_16.peg or 984220.3.3708_16.peg or 984220.3.3709_15.peg

31. 2-isopropylmalate hydratase, EC 4.2.1.33
   2-Isopropylmaleate + H2O <=> 3-Carboxy-3-hydroxy-4-methylpentanoate  (cytosol)
   Genes: 984220.3.184_15.peg or 984220.3.185_16.peg or 984220.3.3708_16.peg or 984220.3.3709_15.peg

32. 2-Methylacetyl-CoA thiolase, EC 2.3.1.16
   2-methylacetoacetyl-CoA(4-) + CoA => Acetyl-CoA + Propanoyl-CoA  (cytosol)
   Genes: WP_000438783.1 or SEEE9845_RS34170 or WP_001248128.1 or SEEE9845_RS39760

33. (2R,3S)-2-methylmalyl-CoA hydro-lyase (2-methylfumaryl-CoA-forming)
   L-erythro-3-Methylmalyl-CoA <=> H2O + H+ + Mesaconyl-CoA  (cytosol)
   Genes: SEEE9845_RS39755 or SEEE9845_RS34165

34. methylmalonate-semialdehyde dehydrogenase (propanol), EC 1.2.1.27
   CoA + NAD+ + Propanal => H+ + NADH + Propanoyl-CoA  (cytosol)
   Genes: SEEE9845_RS31475